KBase model GCF_000281175.1, a genome-scale metabolic model of Caldilinea aerophila DSM 14535 = NBRC 104270: subsystems with one or two reactions
The model file names no subsystems; reactions are grouped by the subsystem or pathway that their identifiers have in BiGG, VMH, KEGG or MetaCyc, so a group may be only a fragment of its pathway.

glycerol-3-phosphate to cytochrome bo oxidase electron transfer
- Glycerol-3-phosphate + Ubiquinone-8 => Glycerone-phosphate + Ubiquinol-8 in the cytosol. sn-glycerol 3-phosphate:ubiquinone-8 oxidoreductase (EC 1.1.5.3, 1.1.99.5), encoded by CLDAP_RS04175 and CLDAP_RS04170.
- Glycerol-3-phosphate + 2-Demethylmenaquinone 8 => Glycerone-phosphate + 2-Demethylmenaquinol 8 in the cytosol. anaerobic glycerol-3-phosphate dehydrogenase (EC 1.1.5.3, 1.1.99.5), encoded by CLDAP_RS04175 and CLDAP_RS04170.

(aminomethyl)phosphonate degradation
- H2O + PPi => 2 Phosphate + H+ in the cytosol. diphosphate phosphohydrolase (EC 3.6.1.1), encoded by CLDAP_RS12630.

Cysteine Metabolism
- H2S2O3 + O-Acetyl-L-serine + trdrd => Acetate + H+ + Sulfite + L-Cysteine + trdox in the cytosol. O3-acetyl-L-serine:thiosulfate 2-amino-2-carboxyethyltransferase (reducing, L-cysteine-forming) (EC 2.5.1.47, 2.5.1.49), encoded by CLDAP_RS13460 and CLDAP_RS00255 and CLDAP_RS10180.

Transport, Vacuolar
- H2O [cytosol] => H2O [extracellular space]. H2Ot5, no gene assigned.

Purine and Pyrimidine Biosynthesis
- S-Dihydroorotate + Menaquinone 8 => Orotate + Menaquinol 8 in the cytosol. dihydroorotic acid (menaquinone-8) (EC 1.3.3.1), encoded by CLDAP_RS17045 and CLDAP_RS12595.

poly(ribitol phosphate) wall teichoic acid biosynthesis I (B. subtilis)
- UDP-N-acetyl-D-mannosamine + Undecaprenyl diphospho N-acetyl-glucosamine <=> UDP + N-Acetyl-beta-D-mannosaminyl-1,4-N-acetyl-D- glucosaminyldiphosphoundecaprenol in the cytosol. UDP-N-acetyl-D-mannosamine:N-acetyl-beta-D-glucosaminyldiphosphoundecaprenol beta-1,4-N-acetylmannosaminyltransferase (EC 2.4.1.187), encoded by CLDAP_RS13335.

Cyanoamino acid metabolism
- L-Glutamate + L-3-Cyanoalanine <=> H2O + gamma-Glutamyl-beta-cyanoalanine in the cytosol. (5-Glutamyl)-peptide:amino-acid 5-glutamyltransferase (EC 2.3.2.2), encoded by CLDAP_RS13845.

Phosphonate and phosphinate metabolism
- Pyruvate + Ciliatine <=> L-Alanine + Phosphonoacetaldehyde in the cytosol. (2-Aminoethyl)phosphonate:pyruvate aminotransferase (EC 2.6.1.37), encoded by CLDAP_RS07040.
- H2O + Phosphonoacetaldehyde => Phosphate + H+ + Acetaldehyde in the cytosol. 2-Phosphonoacetaldehyde phosphonohydrolase (EC 3.11.1.1), encoded by CLDAP_RS07045.

catechol degradation to beta-ketoadipate
- Muconolactone <=> H+ + cis,cis-Muconate in the cytosol. 2,5-Dihydro-5-oxofuran-2-acetate lyase (decyclizing) (EC 5.5.1.1), encoded by CLDAP_RS04505.

superpathway of phospholipid biosynthesis I (bacteria)
- Glycerol-3-phosphate + strcoa => CoA + 1-octadecanoyl-sn-glycerol 3-phosphate in the cytosol. acyl-CoA:sn-glycerol-3-phosphate 1-O-acyltransferase (EC 2.3.1.15), encoded by CLDAP_RS04050 and CLDAP_RS05700 and CLDAP_RS10350.

Peptidoglycan Metabolism
- ATP + NH3 + Undecaprenyl-diphospho-N-acetylmuramoyl-(N-acetylglucosamine)-L-alanyl-D-glutamyl-L-lysyl-D-alanyl-D-alanine => ADP + Phosphate + H+ + Undecaprenyl-diphospho-N-acetylmuramoyl-(N-acetylglucosamine)-L-alanyl-D-glutaminyl-L-lysyl-D-alanyl-D-alanine in the cytosol. Undecaprenyl-diphospho-N-acetylmuramoyl-(N-acetylglucosamine)- (EC 6.3.1.2), encoded by CLDAP_RS09980 and CLDAP_RS14090 and CLDAP_RS09985.

Aminobenzoate degradation
- H2O + Benzamide => NH3 + Benzoate in the cytosol. Acylamide aminohydrolase (EC 3.5.1.4), encoded by CLDAP_RS06630 and CLDAP_RS13310.
- H2O + 4-Nitrophenyl phosphate => Phosphate + PNP in the cytosol. 4-Nitrophenyl phosphate phosphohydrolase (EC 3.1.3.1, 3.1.3.2, 3.1.3.41), encoded by CLDAP_RS11990.

Synthesis and degradation of ketone bodies
- H2O + Acetyl-CoA + Acetoacetyl-CoA => CoA + H+ + HMG-CoA in the cytosol. acetyl-CoA:acetoacetyl-CoA C-acetyltransferase (thioester-hydrolysing, carboxymethyl-forming) (EC 2.3.3.10, 4.1.3.5), encoded by CLDAP_RS18860.

L-lysine biosynthesis V
- ATP + N2-Acetyl-L-aminoadipate <=> ADP + N2-Acetyl-L-aminoadipyl-delta-phosphate in the cytosol. N2-acetyl-L-aminoadipate kinase (EC 2.7.2.-), encoded by CLDAP_RS20470.
- H2O + N2-Acetyl-L-lysine <=> Acetate + L-Lysine in the cytosol. rxn04660 (EC 3.5.1.-), encoded by CLDAP_RS20460.

Lipoic acid metabolism
- ATP + Lipoate <=> PPi + Lipoyl-AMP in the cytosol. ATP:lipoate adenylyltransferase (EC 2.7.7.63), encoded by CLDAP_RS11830.

superoxide radicals degradation
- 2 H+ + 2 O2- => O2 + H2O2 in the cytosol. Superoxide:superoxide oxidoreductase (EC 1.15.1.1), encoded by CLDAP_RS10750.

superpathway of chorismate metabolism
- H2O + GTP => Formate + H+ + 7,8-Dihydroneopterin 3'-triphosphate in the cytosol. GTP 7,8-8,9-dihydrolase (EC 3.5.4.16), encoded by CLDAP_RS14190.
- 1-4-Dihydroxy-2-naphthoate + Farnesylfarnesylgeraniol => CO2 + PPi + 2-Demethylmenaquinol 8 in the cytosol. 1,4-dihydroxy-2-naphthoate octaprenyltransferase (EC 2.5.1.74), no gene assigned.

choline-O-sulfate degradation
- H2O + Choline sulfate => Sulfate + H+ + Choline in the cytosol. Choline sulfate sulfohydrolase (EC 3.1.6.6), encoded by CLDAP_RS08790.

Nitrogen metabolism
- H+ + H2CO3 <=> H2O + CO2 in the cytosol. carbonate hydro-lyase (carbon-dioxide-forming) (EC 4.2.1.1), encoded by CLDAP_RS01645.
- 2 H2O + NH3 + 6 Cytochrome c3+ <=> 8 H+ + Nitrite + 6 Cytochrome c2+ in the cytosol. ammonia:ferricytochrome-c oxidoreductase (EC 1.7.2.2), encoded by CLDAP_RS12570.

Citric Acid Cycle
- Fumarate + Menaquinol 8 <=> Succinate + Menaquinone 8 in the cytosol. fumarate reductase (EC 1.3.99.1), encoded by CLDAP_RS15450 or (CLDAP_RS15445 and CLDAP_RS15450).
- Fumarate + 2-Demethylmenaquinol 8 <=> Succinate + 2-Demethylmenaquinone 8 in the cytosol. fumarate reductase (EC 1.3.99.1), encoded by CLDAP_RS15450 or (CLDAP_RS15445 and CLDAP_RS15450).

Polyketide sugar unit biosynthesis
- 2-Oxoglutarate + dTDP-4-amino-4,6-dideoxy-D-glucose <=> L-Glutamate + dTDP-4-oxo-6-deoxy-D-glucose in the cytosol. dTDP-4-amino-4,6-dideoxy-D-glucose:2-oxoglutarate aminotransferase (EC 2.6.1.33), encoded by CLDAP_RS19820.

Taurine and hypotaurine metabolism
- Phosphate + Acetyl-CoA <=> CoA + Acetylphosphate in the cytosol. acetyl-CoA:phosphate acetyltransferase (EC 2.3.1.8), encoded by CLDAP_RS12660.

Oxidoreduction of electron transfer metabolites
- NADH [cytosol] + 4.5 H+ [cytosol] + Ubiquinone-8 [cytosol] <=> NAD [cytosol] + 3.5 H+ [extracellular space] + Ubiquinol-8 [cytosol]. NADH dehydrogenase (ubiquinone-8 & 3.5 protons) (EC 1.6.5.3), encoded by CLDAP_RS04450 and CLDAP_RS21870 and CLDAP_RS04410 and CLDAP_RS04430 and CLDAP_RS04370 and CLDAP_RS04380 and CLDAP_RS04455 and CLDAP_RS21655 and CLDAP_RS04415 and CLDAP_RS04385 and CLDAP_RS04400 and CLDAP_RS04395 and CLDAP_RS04425 and CLDAP_RS04365 and CLDAP_RS21650 and CLDAP_RS04390 and CLDAP_RS04420 and CLDAP_RS04375 and CLDAP_RS17585 and CLDAP_RS04440 and CLDAP_RS04460 and CLDAP_RS02990.

rubber biosynthesis
- Isopentenyldiphosphate + Farnesyldiphosphate => PPi + H+ + trans,trans,cis-Geranylgeranyl diphosphate in the cytosol. Farnesyl diphosphate:Isopentenyl diphosphate farnesyl cistransferase (EC 2.5.1.-), encoded by CLDAP_RS20505.

Lipids
- NADH + H+ + (2E)-Hexadecenoyl-CoA => NAD + Palmitoyl-CoA in the cytosol. acyl-CoA dehydrogenase (hexadecanoyl-CoA), encoded by CLDAP_RS03835.

glycerol degradation V
- Phosphoenolpyruvate + Glycerone <=> Pyruvate + Glycerone-phosphate in the cytosol. Phosphoenolpyruvate:glycerone phosphotransferase (EC 2.7.1.121), encoded by (CLDAP_RS04190 and CLDAP_RS13575) or (CLDAP_RS13570 and CLDAP_RS04195).

Glutathione metabolism
- H2O + GSH <=> L-Glutamate + Cys-Gly in the cytosol. glutathione gamma-glutamylaminopeptidase (EC 2.3.2.2, 3.4.19.13), encoded by CLDAP_RS13845.
- H2O + Cys-Gly <=> Glycine + L-Cysteine in the cytosol. L-cysteinylglycine dipeptidase (EC 3.4.11.1, 3.4.11.2, 3.4.11.23), encoded by CLDAP_RS01955 or CLDAP_RS17350 or (CLDAP_RS07615 and CLDAP_RS03300 and CLDAP_RS07795 and CLDAP_RS20735) or CLDAP_RS19525 or CLDAP_RS19525.

heterolactic fermentation
- NAD + 6-Phospho-D-gluconate <=> NADH + CO2 + D-Ribulose5-phosphate in the cytosol. rxn11040 (EC 1.1.1.343, 1.1.1.44), encoded by CLDAP_RS07820.

ATP biosynthesis
- ADP [cytosol] + Phosphate [cytosol] + 4 H+ [extracellular space] <=> H2O [cytosol] + ATP [cytosol] + 3 H+ [cytosol]. F(1)-ATPase (EC 3.6.3.14, 7.1.2.2), encoded by CLDAP_RS02545 and CLDAP_RS02555 and CLDAP_RS02550 and CLDAP_RS02540.

Biotin metabolism
- S-Adenosyl-L-methionine + 8-Amino-7-oxononanoate <=> 7-8-Diaminononanoate + S-Adenosyl-4-methylthio-2-oxobutanoate in the cytosol. S-Adenosyl-L-methionine:8-amino-7-oxononanoate aminotransferase (EC 2.6.1.62), encoded by CLDAP_RS20195.

adenosylcobalamin biosynthesis II (aerobic)
- S-Adenosyl-L-methionine + UroporphyrinogenIII <=> S-Adenosyl-homocysteine + H+ + Precorrin 1 in the cytosol. S-adenosyl-L-methionine:uroporphyrinogen-III C-methyltransferase (EC 2.1.1.107), encoded by CLDAP_RS12035 and CLDAP_RS09535.
- S-Adenosyl-L-methionine + Precorrin 1 <=> S-Adenosyl-homocysteine + Precorrin 2 in the cytosol. S-adenosyl-L-methionine:precorrin-1 C-methyltransferase (EC 2.1.1.107), encoded by CLDAP_RS12035 and CLDAP_RS09535.

D-Alanine metabolism
- L-Alanine <=> D-Alanine in the cytosol. alanine racemase (EC 5.1.1.1), encoded by CLDAP_RS06320.
- ATP + 2 D-Alanine => ADP + Phosphate + H+ + Ala-Ala in the cytosol. D-AlanineD-Alanine ligase (ADP-forming) (EC 6.3.2.4), no gene assigned.

Transport, extracellular
- H+ [extracellular space] + L-Lactate [extracellular space] <=> H+ [cytosol] + L-Lactate [cytosol]. L-lactate reversible transport via proton symport, encoded by CLDAP_RS03990.
- Ca2+ [extracellular space] + H+ [cytosol] => Ca2+ [cytosol] + H+ [extracellular space]. calcium transport in/out via proton antiporter (EC 2.A.19.-.-), no gene assigned.

Butanoate metabolism
- ATP + CoA + Acetoacetate => PPi + AMP + H+ + Acetoacetyl-CoA in the cytosol. Acetoacetate:CoA ligase (AMP-forming) (EC 6.2.1.16), encoded by CLDAP_RS12580 or (CLDAP_RS18655 and CLDAP_RS12650 and CLDAP_RS18040 and CLDAP_RS17260 and CLDAP_RS07280 and CLDAP_RS14445 and CLDAP_RS07995).

aerobic respiration I (cytochrome c)
- NADH + H+ + Ubiquinone-8 => NAD + Ubiquinol-8 in the cytosol. dihydronicotinamide adenine dinucleotide-coenzyme Q reductase (EC 1.6.5.2, 1.6.5.3, 1.6.5.9), encoded by CLDAP_RS05860 and CLDAP_RS09225.
- Succinate + Ubiquinone-8 <=> Fumarate + Ubiquinol-8 in the cytosol. fumarate reductase complex (i.e. FRD, involved in anaerobic respiration, repressed in aerobic respiration) (EC 1.3.5.1, 1.3.99.1), encoded by CLDAP_RS15450 or (CLDAP_RS15445 and CLDAP_RS15450).

acetoin degradation
- NAD + CoA + ACTN <=> NADH + Acetyl-CoA + H+ + Acetaldehyde in the cytosol. acetyl-CoA:acetoin O-acetyltransferase (EC 2.3.1.190), encoded by CLDAP_RS14770 and CLDAP_RS17420 and CLDAP_RS08155 and CLDAP_RS00935 and CLDAP_RS14765 and CLDAP_RS00315.

enterobacterial common antigen biosynthesis
- UDP-N-acetylglucosamine + Undecaprenylphosphate <=> UMP + Undecaprenyl diphospho N-acetyl-glucosamine in the cytosol. UDP-N-acetyl-D-glucosamine:undecaprenyl-phosphate N-acetyl-D-glucosamine phosphotransferase (EC 2.7.8.33), encoded by CLDAP_RS09610 and CLDAP_RS05230.

Selenocompound metabolism
- H2O + ATP + Selenide <=> Phosphate + AMP + 2 H+ + Selenophosphate in the cytosol. ATP:selenide, water phosphotransferase (EC 2.7.9.3), encoded by CLDAP_RS11415.

L-methionine salvage from L-homocysteine
- Homocysteine + S-Methyl-L-methionine <=> 2 L-Methionine + H+ in the cytosol. S-methylmethionine homocysteine transmethylase (EC 2.1.1.10), encoded by CLDAP_RS10400.

pyruvate fermentation to hexanol (engineered)
- NADH + H+ + (2E)-Hexenoyl-CoA => NAD + Hexanoyl-CoA in the cytosol. trans-2-hexenoyl-CoA  reductase (NAD+) (EC 1.3.1.44), encoded by CLDAP_RS03835.

Carbon fixation in photosynthetic organisms
- D-fructose-6-phosphate + Glyceraldehyde3-phosphate <=> D-Xylulose5-phosphate + D-Erythrose4-phosphate in the cytosol. D-Fructose 6-phosphate:D-glyceraldehyde-3-phosphate glycolaldehyde transferase (EC 2.2.1.1), encoded by CLDAP_RS10770.

long-chain fatty acid activation
- ATP + CoA + ocdca => PPi + AMP + H+ + strcoa in the cytosol. acyl-coenzyme A ligase (EC 6.2.1.3), encoded by CLDAP_RS18655 and CLDAP_RS12650 and CLDAP_RS18040 and CLDAP_RS17260 and CLDAP_RS07280 and CLDAP_RS14445 and CLDAP_RS07995.
- ATP + CoA + Myristic acid => PPi + AMP + H+ + Myristoyl-CoA in the cytosol. acyl-coenzyme A ligase (EC 6.2.1.3), encoded by CLDAP_RS18655 and CLDAP_RS12650 and CLDAP_RS18040 and CLDAP_RS17260 and CLDAP_RS07280 and CLDAP_RS14445 and CLDAP_RS07995.

Methionine and cysteine metabolism
- Succinate + H+ + Cystathionine <=> L-Cysteine + O-Succinyl-L-homoserine in the cytosol. O-Succinyl-L-homoserine succinate-lyase (adding cysteine) (EC 2.5.1.48), encoded by CLDAP_RS08160 and CLDAP_RS14070.

L-valine degradation I
- FADH2 + Methacrylyl-CoA => FAD + H+ + Isobutyryl-CoA in the cytosol. isobutyryl-CoA dehydrogenase (EC 1.3.8.-), encoded by CLDAP_RS19495.

Valine, leucine, and isoleucine metabolism
- NAD + 3-Hydroxyisobutyrate <=> NADH + H+ + 3-Oxo-2-methylpropanoate in the cytosol. 3-Hydroxy-2-methylpropanoate:NAD+ oxidoreductase (EC 1.1.1.31), encoded by CLDAP_RS00745 and CLDAP_RS05420.
- NAD + 2-Isopropylmalate => NADH + CO2 + 4MOP in the cytosol. 3-isopropylmalate dehydrogenase, no gene assigned.

Central Metabolism
- CO2 + H+ + Succinyl-CoA + Reducedferredoxin <=> CoA + 2-Oxoglutarate + Oxidizedferredoxin in the cytosol. 2-oxoglutarate synthase (rev) (EC 1.2.7.3), encoded by (CLDAP_RS12995 and CLDAP_RS12355) or CLDAP_RS12985 or (CLDAP_RS12360 and CLDAP_RS12990) or CLDAP_RS13000.

Carbon fixation pathways in prokaryotes
- Fumarate + FADH2 => FAD + Succinate + H+ in the cytosol. Succinate:(acceptor) oxidoreductase (EC 1.3.99.1), encoded by CLDAP_RS15445 and CLDAP_RS15450.

Channel-type facilitator
- H+ [extracellular space] + K+ [cytosol] <=> H+ [cytosol] + K+ [extracellular space]. potassium transport out via proton antiport (EC 2.A.37.-.-), encoded by (CLDAP_RS10475 and CLDAP_RS17300) or (CLDAP_RS21620 and CLDAP_RS04520).

Styrene degradation
- H2O + Acrylamide => NH3 + Acrylate in the cytosol. AMID5 (EC 3.5.1.4), encoded by CLDAP_RS06630 and CLDAP_RS13310.

Inositol Metabolism
- H2O + DKDI => H+ + DKH in the cytosol. rxn03931 (EC 3.7.1.-), encoded by CLDAP_RS13210.

Nucleotide Metabolism
- AMP + Triphosphate <=> ADP + PPi in the cytosol. adenylate kinase (Inorganic triphosphate), encoded by CLDAP_RS01960.

arsenic detoxification (mammals)
- Arsenite [cytosol] <=> Arsenite [extracellular space]. arsenite transporter via uniport, encoded by CLDAP_RS06550.

superpathway of histidine, purine, and pyrimidine biosynthesis
- S-Dihydroorotate + Ubiquinone-8 => Orotate + Ubiquinol-8 in the cytosol. (S)-dihydroorotate:quinone oxidoreductase (EC 1.3.3.1, 1.3.5.2), encoded by CLDAP_RS17045 and CLDAP_RS12595.

Transport, Outer Membrane Porin
- K+ [extracellular space] <=> K+ [cytosol]. Potassium uptake (EC 1.A.1.-.-), encoded by CLDAP_RS10655.

Respiration
- NADP + H+ + Reducedferredoxin <=> NADPH + Oxidizedferredoxin in the cytosol. Ferredoxin:NADP+ oxidoreductase (EC 1.18.1.2), encoded by CLDAP_RS05930.

sedoheptulose bisphosphate bypass
- ATP + Sedoheptulose7-phosphate <=> ADP + H+ + Sedoheptulose 1,7-bisphosphate in the cytosol. ATP:Sedoheptulose 7-phosphate 1-phosphotransferase (EC 2.7.1.11), encoded by CLDAP_RS17530 and CLDAP_RS15965.

pyruvate fermentation to ethanol II
- Pyruvate + H+ <=> CO2 + Acetaldehyde in the cytosol. pyruvate carboxy-lyase (acetaldehyde-forming) (EC 4.1.1.1), encoded by CLDAP_RS18335.

pentose phosphate pathway (oxidative branch) I
- NADP + D-glucose-6-phosphate <=> NADPH + H+ + 6-phospho-D-glucono-1-5-lactone in the cytosol. D-glucose-6-phosphate:NADP+ 1-oxidoreductase (EC 1.1.1.363, 1.1.1.49), encoded by CLDAP_RS15090.

Fatty acid activation
- ATP + CoA + octadecenoate => PPi + AMP + Octadecenoyl-CoA in the cytosol. fatty-acid--CoA ligase (octadecenoate), encoded by CLDAP_RS18655 and CLDAP_RS12650 and CLDAP_RS18040 and CLDAP_RS17260 and CLDAP_RS07280 and CLDAP_RS14445 and CLDAP_RS07995.

D-arabinose degradation II
- D-Ribulose => D-Arabinose in the cytosol. D-arabinose aldose-ketose-isomerase (EC 5.3.1.3), no gene assigned.

Teichoic acid biosynthesis
- Isopentenyldiphosphate + all-trans-Hexaprenyl diphosphate => PPi + H+ + all-trans-Heptaprenyl diphosphate in the cytosol. trans-hexaprenyltranstransferase (EC 2.5.1.-, 2.5.1.30), no gene assigned.

Lipid A-core biosynthesis (E. coli K-12)
- 3 H+ + kdo2-lipid a + ADP-L-glycero-D-manno-heptose => ADP + heptosyl-kdo2-lipidA in the cytosol. heptosyltransferase I (LPS core synthesis) (EC 2.4.-.-), no gene assigned.
- ADP-L-glycero-D-manno-heptose + heptosyl-kdo2-lipidA => ADP + heptosyl-heptosyl-kdo2-lipidA in the cytosol. heptosyltransferase II (LPS core synthesis) (EC 2.-.-.-), no gene assigned.

Threonine and Lysine Metabolism
- NADPH + NH3 + 2 H+ + tetrahydrodipicolinate => NADP + meso-2,6-Diaminopimelate in the cytosol. diaminopimelate dehydrogenase, no gene assigned.

Fatty acid synthesis
- 16 NADPH + 15 H+ + Acetoacetyl-ACP + 7 Malonyl-acyl-carrierprotein- => 8 H2O + 16 NADP + 7 CO2 + 7 ACP + Octadecanoyl-ACP in the cytosol. Fatty acid biosynthesis (n-C18:0), no gene assigned.

Toluene degradation
- H2O + NAD + p-Hydroxybenzaldehyde => NADH + 2 H+ + 4-Hydroxybenzoate in the cytosol. 4-hydroxybenzaldehyde:NAD+ oxidoreductase (EC 1.2.1.28, 1.2.1.64), no gene assigned.

L-lysine biosynthesis I
- Pyruvate + L-Aspartate4-semialdehyde => 2 H2O + H+ + Dihydrodipicolinate in the cytosol. L-Aspartate-4-semialdehyde hydro-lyase (adding pyruvate and cyclizing) (EC 4.2.1.52), no gene assigned.